Fatty acid oxidation in Bacillus cereus BDRD ST196
Subsystem of AGORA2 Bacillus cereus BDRD ST196, a genome-scale metabolic model of Bacillus cereus BDRD ST196, version 2.01. It holds 16 reactions and 31 genes.

- Acetyl-CoA + Butanoyl-CoA <-> 3-Oxohexanoyl-CoA + Coenzyme A in the cytosol. acetyl-CoA C-acyltransferase (butanoyl-CoA) (r) (EC 2.3.1.16), encoded by BCERE0014_RS24515 or (BCERE0014_RS16250 or BCERE0014_RS18015 or BCERE0014_RS23090) or (BCERE0014_RS23090 or WP_033709593.1 or WP_033709354.1 or WP_002033798.1 or BCERE0014_RS16250 or BCERE0014_RS18015 or WP_001206332.1).
- Acetyl-CoA + Hexanoyl-CoA (n-C6:0CoA) <-> 3-Oxooctanoyl-CoA + Coenzyme A in the cytosol. acetyl-CoA C-acyltransferase (hexanoyl-CoA) (r) (EC 2.3.1.16), encoded by BCERE0014_RS24515 or (BCERE0014_RS23090 or BCERE0014_RS16250 or BCERE0014_RS18015).
- Acetyl-CoA + Octanoyl-CoA (n-C8:0CoA) <-> 3-Oxodecanoyl-CoA + Coenzyme A in the cytosol. acetyl-CoA C-acyltransferase (octanoyl-CoA) (r) (EC 2.3.1.16), encoded by BCERE0014_RS24515 or (BCERE0014_RS23090 or BCERE0014_RS16250 or BCERE0014_RS18015).
- Acetyl-CoA + Decanoyl-CoA (n-C10:0CoA) <-> 3-Oxododecanoyl-CoA + Coenzyme A in the cytosol. acetyl-CoA C-acyltransferase (decanoyl-CoA) (r) (EC 2.3.1.16), encoded by BCERE0014_RS24515 or (BCERE0014_RS23090 or BCERE0014_RS18015 or BCERE0014_RS16250).
- Acetyl-CoA + Dodecanoyl-CoA (n-C12:0CoA) <-> 3-Oxotetradecanoyl-CoA + Coenzyme A in the cytosol. acetyl-CoA C-acyltransferase (dodecanoyl-CoA) (r) (EC 2.3.1.16), encoded by BCERE0014_RS24515 or (BCERE0014_RS16250 or BCERE0014_RS18015 or BCERE0014_RS23090).
- Acetyl-CoA + Tetradecanoyl-CoA (n-C14:0CoA) <-> 3-oxopalmitoyl-CoA(4-) + Coenzyme A in the cytosol. acetyl-CoA C-acyltransferase (tetradecanoyl-CoA) (r) (EC 2.3.1.16), encoded by BCERE0014_RS24515 or (BCERE0014_RS16250 or BCERE0014_RS18015 or BCERE0014_RS23090).
- Water + O-Acylcarnitine <-> R total + L-Carnitine + proton in the cytosol. O-Acylcarnitine acylhydrolase, encoded by WP_033709309.1 or BCERE0014_RS15285 or BCERE0014_RS16775.
- Acetyl-CoA + ATP + Bicarbonate -> ADP + proton + Malonyl-CoA + hydrogenphosphate in the cytosol. Acetyl Coenzyme A Carboxylase (EC 6.4.1.2), encoded by (WP_002031975.1 or WP_002032228.1) or (BCERE0014_RS06055 or BCERE0014_RS02465 or BCERE0014_RS02100).
- acyl carrier protein + Malonyl-CoA <-> Coenzyme A + Malonyl-[acyl-carrier protein] in the cytosol. Malonyl Coenzyme A-Acp Transacylase (EC 2.3.1.85), encoded by WP_002033790.1 or BCERE0014_RS17915 or BCERE0014_RS08535.
- Malonate + Acetyl-ACP <-> Acetate + Malonyl-[acyl-carrier protein] in the cytosol. acetyl-[acyl-carrier-protein]: malonateS-[acyl-carrier-protein]transferase, encoded by WP_002138645.1.
- acyl carrier protein + Acetyl-CoA <-> Acetyl-ACP + Coenzyme A in the cytosol. Acetyl Coenzyme A Acp Transacylase (EC 2.3.1.38), encoded by BCERE0014_RS05185 and BCERE0014_RS05190.
- (S)-3-Hydroxyacyl-CoA + Nicotinamide adenine dinucleotide <-> 3-Oxoacyl-CoA + proton + Nicotinamide adenine dinucleotide - reduced in the cytosol. (3S)-3-Hydroxyacyl-CoA:NAD+ oxidoreductase, encoded by WP_002034612.1 or BCERE0014_RS23085.
- Nicotinamide adenine dinucleotide phosphate + (R)-3-Hydroxyacyl-CoA <-> 3-Oxoacyl-CoA + proton + Nicotinamide adenine dinucleotide phosphate - reduced in the cytosol. (3R)-3-Hydroxyacyl-CoA:NADP+ oxidoreductase, encoded by WP_002030515.1 or BCERE0014_RS05810.
- 3-Hydroxybutanoyl-CoA + Nicotinamide adenine dinucleotide phosphate <-> Acetoacetyl-CoA + 2 proton + Nicotinamide adenine dinucleotide phosphate - reduced in the cytosol. (S)-3-Hydroxybutanoyl-CoA:NADP+ oxidoreductase, encoded by BCERE0014_RS24520 or WP_002016322.1.
- O2 + Palmitoyl-CoA (n-C16:0CoA) + All-trans-Retinol -> Retinyl Palmitate + Coenzyme A + Water in the cytosol. Palmitoyl-CoA:retinol O-acyltransferase, encoded by BCERE0014_RS24840 or WP_000067219.1.
- Water + leukotriene C4(2-) <-> L-glutamate + Leukotriene D4 in the cytosol. (5-Glutamyl)-Peptide:Amino-Acid 5-Glutamyltransferase Arachidonic Acid Metabolism (EC 3.4.19.14), encoded by WP_002035475.1.

Genes: WP_002138645.1, BCERE0014_RS24515, BCERE0014_RS16250, BCERE0014_RS18015, BCERE0014_RS23090, WP_033709593.1, WP_033709354.1, WP_002033798.1, WP_001206332.1, WP_033709309.1, BCERE0014_RS15285, BCERE0014_RS16775, WP_002031975.1, WP_002032228.1, BCERE0014_RS06055, BCERE0014_RS02465, BCERE0014_RS02100, BCERE0014_RS05185, BCERE0014_RS05190, WP_002034612.1, BCERE0014_RS23085, WP_002030515.1, BCERE0014_RS05810, BCERE0014_RS24520, WP_002016322.1, WP_002033790.1, BCERE0014_RS17915, BCERE0014_RS08535, BCERE0014_RS24840, WP_000067219.1, WP_002035475.1